De Novo Triacylglycerol Biosynthesis TG(i-22:0/19:0/i-18:0) (SMP0148898)

Organism: Mus musculus
Category: Metabolite Pathway / Metabolic

Reactions among these elements
1. Dihydroxyacetone phosphate + NADH => Glycerol 3-phosphate + NAD; catalyst: Glycerol-3-phosphate dehydrogenase [NAD(+)], cytoplasmic (Gpd1)
2. Isodocosanoyl-CoA + Glycerol 3-phosphate => Coenzyme A + LysoPA(i-22:0/0:0); catalyst: Glycerol-3-phosphate acyltransferase (Gpam)
3. LysoPA(i-22:0/0:0) + Nonadecanoyl-CoA => Coenzyme A + PA(i-22:0/19:0); catalyst: 1-Acyl-sn-glycerol-3-phosphate acyltransferase
4. PA(i-22:0/19:0) + Water => DG(i-22:0/19:0/0:0) + Phosphate; catalyst: Phosphatidate phosphatase
5. DG(i-22:0/19:0/0:0) + Isooctadecanoyl-CoA => TG(i-22:0/19:0/i-18:0) + Coenzyme A; catalyst: Diacylglycerol O-acyltransferase

Proteins
Glycerol-3-phosphate dehydrogenase [NAD(+)], cytoplasmic (Gpd1, P13707)

Metabolites
Coenzyme A; DG(i-22:0/19:0/0:0); Dihydroxyacetone phosphate; Glycerol 3-phosphate; Hydrogen Ion; Isodocosanoyl-CoA; Isooctadecanoyl-CoA; LysoPA(i-22:0/0:0); NAD; NADH; Nonadecanoyl-CoA; PA(i-22:0/19:0); Phosphate; TG(i-22:0/19:0/i-18:0); Water

Summary
A triglyceride (TG, triacylglycerol, TAG, or triacylglyceride) is an ester derived from glycerol and three fatty acids. Triglycerides are the main constituents of body fat in humans and other animals, as well as vegetable fat. They are also present in the blood to enable the bidirectional transference of adipose fat and blood glucose from the liver, and are a major component of human skin oils. (Wikipedia) De novo biosynthesis of triglycerides is also known as the phosphatidic acid pathway, and it is mainly associated with the liver and adipose tissue. All membrane-localized enzymes are coloured dark green in the image. First, dihydroxyacetone phosphate (or glycerone phosphate) from glycolysis is used by the cytosolic enzyme glycerol-3-phosphate dehydrogenase [NAD(+)] to synthesize sn-glycerol 3-phosphate. Second, the mitochondrial outer membrane enzyme glycerol-3-phosphate acyltransferase esterifies an acyl-group to the sn-1 position of sn-glycerol 3-phosphate to form 1-acyl-sn-glycerol 3-phosphate (lysophosphatidic acid or LPA). The next three steps are localized to the endoplasmic reticulum membrane. The enzyme 1-acyl-sn-glycerol-3-phosphate acyltransferase converts LPA into phosphatidic acid (1,2-diacyl-sn-glycerol 3-phosphate) by esterifying an acyl-group to the sn-2 position of the glycerol backbone. Next, magnesium-dependent phosphatidate phosphatase catalyzes the conversion of phosphatidic acid into diacylglycerol. Last, the enzyme diacylglycerol O-acyltransferase synthesizes triacylglycerol from diacylglycerol and a fatty acyl-CoA.

References
PMID 3027100, PMID 3755721, PMID 3015943, PMID 1721057, PMID 16682971, PMID 16141072, PMID 9299423, PMID 14656967, PMID 15367102, PMID 11792863, PMID 11138012, PMID 9789033